Gut microbiome atlas model msp_0844c: Methane metabolism
Organism: Campylobacter concisus 2 (metagenomic species pangenome msp_0844c)
4 reactions.
The model file names no subsystems; reactions are grouped by the subsystem or pathway that their identifiers have in BiGG, VMH, KEGG or MetaCyc, so a group may be only a fragment of its pathway.

reaction | equation | compartment | EC | gene rule | PMID
Formate:NADP+ oxidoreductase | NADP + Formate -> NADPH + CO2 | cytosol | 1.2.1.43 | - | -
D-Fructose-1,6-bisphosphate 1-phosphohydrolase | H2O + D-fructose-1,6-bisphosphate -> Phosphate + H+ + D-fructose-6-phosphate | cytosol | 3.1.3.11 | - | -
D-Fructose-1,6-bisphosphate D-glyceraldehyde-3-phosphate-lyase | D-fructose-1,6-bisphosphate <-> Glycerone-phosphate + Glyceraldehyde3-phosphate | cytosol | 4.1.2.13 | - | -
carbon-monoxide,water:ferredoxin oxidoreductase | H2O + CO + Oxidizedferredoxin <-> CO2 + 3 H+ + Reducedferredoxin | cytosol | 1.2.7.4 | - | -